# Metabolic pathways - Aurantivibrio plasticivorans 4NK60-0013
KEGG pathway aplv01100
Organism: Aurantivibrio plasticivorans 4NK60-0013 (Prokaryotes > Bacteria > other Gammaproteobacteria > Cellvibrionales)
Derived from the reference map by orthology, which does not show that the pathway is active here.
Only part of this genome's gene assignments is listed here.
Class: Pathway map

## Reactions
Acetyl-[acyl-carrier protein] + Malonyl-[acyl-carrier protein] <=> Acetoacetyl-[acp]. Acetyl-[acyl-carrier protein] + Malonyl-[acyl-carrier protein] <=> Acetoacetyl-[acp] + CO2 + Acyl-carrier protein (R04355, EC 2.3.1.41). Catalysed by 3-oxoacyl-[acyl-carrier-protein] synthase I: fabB (NBRC116180_35770).
(3R)-3-Hydroxybutanoyl-[acyl-carrier protein] <=> But-2-enoyl-[acyl-carrier protein]. (3R)-3-Hydroxybutanoyl-[acyl-carrier protein] <=> But-2-enoyl-[acyl-carrier protein] + H2O (R04428, EC 4.2.1.59). Catalysed by 3-hydroxyacyl-[acyl-carrier protein] dehydratase / trans-2-decenoyl-[acyl-carrier protein] isomerase: fabA (NBRC116180_35760).
Butyryl-[acp] + Malonyl-[acyl-carrier protein] <=> 3-Oxohexanoyl-[acp]. Butyryl-[acp] + Malonyl-[acyl-carrier protein] <=> 3-Oxohexanoyl-[acp] + CO2 + Acyl-carrier protein (R04952, EC 2.3.1.41). Catalysed by 3-oxoacyl-[acyl-carrier-protein] synthase I: fabB.
(3R)-3-Hydroxyhexanoyl-[acyl-carrier protein] <=> trans-Hex-2-enoyl-[acp]. (3R)-3-Hydroxyhexanoyl-[acyl-carrier protein] <=> trans-Hex-2-enoyl-[acp] + H2O (R04954, EC 4.2.1.59). Catalysed by 3-hydroxyacyl-[acyl-carrier protein] dehydratase / trans-2-decenoyl-[acyl-carrier protein] isomerase: fabA.
Hexanoyl-[acp] + Malonyl-[acyl-carrier protein] <=> 3-Oxooctanoyl-[acp]. Hexanoyl-[acp] + Malonyl-[acyl-carrier protein] <=> 3-Oxooctanoyl-[acp] + CO2 + Acyl-carrier protein (R04957, EC 2.3.1.41). Catalysed by 3-oxoacyl-[acyl-carrier-protein] synthase I: fabB.
(3R)-3-Hydroxyoctanoyl-[acyl-carrier protein] <=> trans-Oct-2-enoyl-[acp]. (3R)-3-Hydroxyoctanoyl-[acyl-carrier protein] <=> trans-Oct-2-enoyl-[acp] + H2O (R04537, EC 4.2.1.59). Catalysed by 3-hydroxyacyl-[acyl-carrier protein] dehydratase / trans-2-decenoyl-[acyl-carrier protein] isomerase: fabA.
Octanoyl-[acp] + Malonyl-[acyl-carrier protein] <=> 3-Oxodecanoyl-[acp]. Octanoyl-[acp] + Malonyl-[acyl-carrier protein] <=> 3-Oxodecanoyl-[acp] + CO2 + Acyl-carrier protein (R04960, EC 2.3.1.41). Catalysed by 3-oxoacyl-[acyl-carrier-protein] synthase I: fabB.
(3R)-3-Hydroxydecanoyl-[acyl-carrier protein] <=> trans-Dec-2-enoyl-[acp]. (3R)-3-Hydroxydecanoyl-[acyl-carrier protein] <=> trans-Dec-2-enoyl-[acp] + H2O (R04535, EC 4.2.1.59). Catalysed by 3-hydroxyacyl-[acyl-carrier protein] dehydratase / trans-2-decenoyl-[acyl-carrier protein] isomerase: fabA.
Decanoyl-[acp] + Malonyl-[acyl-carrier protein] <=> 3-Oxododecanoyl-[acp]. Decanoyl-[acp] + Malonyl-[acyl-carrier protein] <=> 3-Oxododecanoyl-[acp] + CO2 + Acyl-carrier protein (R04963, EC 2.3.1.41). Catalysed by 3-oxoacyl-[acyl-carrier-protein] synthase I: fabB.
(3R)-3-Hydroxydodecanoyl-[acyl-carrier protein] <=> trans-Dodec-2-enoyl-[acp]. (3R)-3-Hydroxydodecanoyl-[acyl-carrier protein] <=> trans-Dodec-2-enoyl-[acp] + H2O (R04965, EC 4.2.1.59). Catalysed by 3-hydroxyacyl-[acyl-carrier protein] dehydratase / trans-2-decenoyl-[acyl-carrier protein] isomerase: fabA.
Dodecanoyl-[acyl-carrier protein] + Malonyl-[acyl-carrier protein] <=> 3-Oxotetradecanoyl-[acp]. Dodecanoyl-[acyl-carrier protein] + Malonyl-[acyl-carrier protein] <=> 3-Oxotetradecanoyl-[acp] + CO2 + Acyl-carrier protein (R04726, EC 2.3.1.41). Catalysed by 3-oxoacyl-[acyl-carrier-protein] synthase I: fabB.
(3R)-3-Hydroxytetradecanoyl-[acyl-carrier protein] <=> trans-Tetradec-2-enoyl-[acp]. (3R)-3-Hydroxytetradecanoyl-[acyl-carrier protein] <=> trans-Tetradec-2-enoyl-[acp] + H2O (R04568, EC 4.2.1.59). Catalysed by 3-hydroxyacyl-[acyl-carrier protein] dehydratase / trans-2-decenoyl-[acyl-carrier protein] isomerase: fabA.
Tetradecanoyl-[acp] + Malonyl-[acyl-carrier protein] <=> 3-Oxohexadecanoyl-[acp]. Tetradecanoyl-[acp] + Malonyl-[acyl-carrier protein] <=> 3-Oxohexadecanoyl-[acp] + CO2 + Acyl-carrier protein (R04968, EC 2.3.1.41). Catalysed by 3-oxoacyl-[acyl-carrier-protein] synthase I: fabB.
(3R)-3-Hydroxypalmitoyl-[acyl-carrier protein] <=> trans-Hexadec-2-enoyl-[acp]. (3R)-3-Hydroxypalmitoyl-[acyl-carrier protein] <=> trans-Hexadec-2-enoyl-[acp] + H2O (R04544, EC 4.2.1.59). Catalysed by 3-hydroxyacyl-[acyl-carrier protein] dehydratase / trans-2-decenoyl-[acyl-carrier protein] isomerase: fabA.
Succinate <=> Succinyl-CoA. ATP + Succinate + CoA <=> ADP + Orthophosphate + Succinyl-CoA (R00405, EC 6.2.1.5). Catalysed by succinyl-CoA synthetase alpha subunit: sucD (NBRC116180_19980); succinyl-CoA synthetase beta subunit: sucC (NBRC116180_19990).
Isocitrate <=> cis-Aconitate. Isocitrate <=> cis-Aconitate + H2O (R01900, EC 4.2.1.3). Catalysed by aconitate hydratase 2 / 2-methylisocitrate dehydratase: acnB (NBRC116180_18120).
cis-Aconitate <=> Citrate. Citrate <=> cis-Aconitate + H2O (R01325, EC 4.2.1.3). Catalysed by aconitate hydratase 2 / 2-methylisocitrate dehydratase: acnB.
L-Methionine <=> S-Adenosyl-L-methionine. Orthophosphate + Diphosphate + S-Adenosyl-L-methionine <=> ATP + L-Methionine + H2O (R00177, EC 2.5.1.6). Catalysed by S-adenosylmethionine synthetase: metK (NBRC116180_02120).
2-(Formamido)-N1-(5'-phosphoribosyl)acetamidine <=> Aminoimidazole ribotide. ATP + 2-(Formamido)-N1-(5'-phosphoribosyl)acetamidine <=> ADP + Orthophosphate + Aminoimidazole ribotide (R04208, EC 6.3.3.1). Catalysed by phosphoribosylformylglycinamidine cyclo-ligase: purM (NBRC116180_11820).
Pyruvate <=> (S)-2-Acetolactate. (S)-2-Acetolactate + CO2 <=> 2 Pyruvate (R00226, EC 2.2.1.6). Catalysed by acetolactate synthase I/III small subunit: ilvN (NBRC116180_07810).
2-Oxobutanoate <=> (S)-2-Aceto-2-hydroxybutanoate. Pyruvate + 2-Oxobutanoate <=> (S)-2-Aceto-2-hydroxybutanoate + CO2 (R08648, EC 2.2.1.6). Catalysed by acetolactate synthase I/III small subunit: ilvN.
Glycine <=> Ammonia. Glycine + Tetrahydrofolate + NAD+ <=> 5,10-Methylenetetrahydrofolate + Ammonia + CO2 + NADH + H+ (R01221, EC 1.4.1.27). Catalysed by dihydrolipoyl dehydrogenase: lpdA (NBRC116180_20000).
Malonyl-[acp] methyl ester <=> 3-Ketoglutaryl-[acp] methyl ester. Malonyl-[acp] methyl ester + Malonyl-[acyl-carrier protein] <=> 3-Ketoglutaryl-[acp] methyl ester + CO2 + Acyl-carrier protein (R10115, EC 2.3.1.41). Catalysed by 3-oxoacyl-[acyl-carrier-protein] synthase I: fabB.
Glutaryl-[acp] methyl ester <=> 3-Ketopimeloyl-[acp] methyl ester. Glutaryl-[acp] methyl ester + Malonyl-[acyl-carrier protein] <=> 3-Ketopimeloyl-[acp] methyl ester + CO2 + Acyl-carrier protein (R10119, EC 2.3.1.41). Catalysed by 3-oxoacyl-[acyl-carrier-protein] synthase I: fabB.
(2S,4S)-4-Hydroxy-2,3,4,5-tetrahydrodipicolinate <=> 2,3,4,5-Tetrahydrodipicolinate. 2,3,4,5-Tetrahydrodipicolinate + NAD+ + H2O <=> (2S,4S)-4-Hydroxy-2,3,4,5-tetrahydrodipicolinate + NADH + H+ (R04198, EC 1.17.1.8). Catalysed by 4-hydroxy-tetrahydrodipicolinate reductase: dapB (NBRC116180_29220).
(2S,4S)-4-Hydroxy-2,3,4,5-tetrahydrodipicolinate <=> 2,3,4,5-Tetrahydrodipicolinate. 2,3,4,5-Tetrahydrodipicolinate + NADP+ + H2O <=> (2S,4S)-4-Hydroxy-2,3,4,5-tetrahydrodipicolinate + NADPH + H+ (R04199, EC 1.17.1.8). Catalysed by 4-hydroxy-tetrahydrodipicolinate reductase: dapB.
(Z)-But-2-ene-1,2,3-tricarboxylate <=> (2S,3R)-3-Hydroxybutane-1,2,3-tricarboxylate. (2S,3R)-3-Hydroxybutane-1,2,3-tricarboxylate <=> (Z)-But-2-ene-1,2,3-tricarboxylate + H2O (R04425, EC 4.2.1.99). Catalysed by aconitate hydratase 2 / 2-methylisocitrate dehydratase: acnB.
Enzyme N6-(dihydrolipoyl)lysine <=> Enzyme N6-(lipoyl)lysine. Enzyme N6-(dihydrolipoyl)lysine + NAD+ <=> Enzyme N6-(lipoyl)lysine + NADH + H+ (R07618, EC 1.8.1.4). Catalysed by dihydrolipoyl dehydrogenase: lpdA.
N-Acetyl-L-glutamate <=> N-Acetyl-L-glutamate 5-phosphate. ATP + N-Acetyl-L-glutamate <=> ADP + N-Acetyl-L-glutamate 5-phosphate (R02649, EC 2.7.2.8). Catalysed by acetylglutamate kinase: argB (NBRC116180_37620).
Nitrogen <=> Ammonia. 16 ATP + Nitrogen + 8 Reduced ferredoxin + 8 H+ + 16 H2O <=> 16 Orthophosphate + 16 ADP + 8 Oxidized ferredoxin + 2 Ammonia + Hydrogen (R05185, EC 1.18.6.1). Catalysed by nitrogenase molybdenum-iron protein alpha chain: nifD (NBRC116180_32120); nitrogenase iron protein NifH: nifH (NBRC116180_32130).
7-Carboxy-7-carbaguanine <=> 7-Cyano-7-carbaguanine. 2 ATP + Ammonia + 7-Carboxy-7-carbaguanine <=> 2 AMP + 2 Diphosphate + 7-Cyano-7-carbaguanine (R09978, EC 6.3.4.20). Catalysed by 7-cyano-7-deazaguanine synthase: queC (NBRC116180_07090).
2-Dehydro-3-deoxy-D-arabino-heptonate 7-phosphate <=> 3-Dehydroquinate. 2-Dehydro-3-deoxy-D-arabino-heptonate 7-phosphate <=> 3-Dehydroquinate + Orthophosphate (R03083, EC 4.2.3.4). Catalysed by 3-dehydroquinate synthase: aroB (NBRC116180_04500).
Acetate <=> Acetyl-CoA. ATP + Acetate + CoA <=> AMP + Diphosphate + Acetyl-CoA (R00235, EC 6.2.1.1). Catalysed by acetyl-CoA synthetase: acs (NBRC116180_33120).
O-Phospho-4-hydroxy-L-threonine <=> 2-Amino-3-oxo-4-phosphonooxybutyrate. O-Phospho-4-hydroxy-L-threonine + NAD+ <=> 2-Amino-3-oxo-4-phosphonooxybutyrate + NADH + H+ (R05681, EC 1.1.1.262). Catalysed by 4-hydroxythreonine-4-phosphate dehydrogenase: pdxA (NBRC116180_09300).
2-Amino-3-oxo-4-phosphonooxybutyrate <=> 3-Amino-2-oxopropyl phosphate. 2-Amino-3-oxo-4-phosphonooxybutyrate <=> 3-Amino-2-oxopropyl phosphate + CO2 (R07406, EC 1.1.1.262). Catalysed by 4-hydroxythreonine-4-phosphate dehydrogenase: pdxA.
alpha-D-Glucosamine 1-phosphate <=> N-Acetyl-alpha-D-glucosamine 1-phosphate. Acetyl-CoA + alpha-D-Glucosamine 1-phosphate <=> CoA + N-Acetyl-alpha-D-glucosamine 1-phosphate (R05332, EC 2.3.1.157). Catalysed by bifunctional UDP-N-acetylglucosamine pyrophosphorylase / glucosamine-1-phosphate N-acetyltransferase: glmU (NBRC116180_38800).
N-Acetyl-alpha-D-glucosamine 1-phosphate <=> UDP-N-acetyl-alpha-D-glucosamine. UTP + N-Acetyl-alpha-D-glucosamine 1-phosphate <=> Diphosphate + UDP-N-acetyl-alpha-D-glucosamine (R00416, EC 2.7.7.23). Catalysed by bifunctional UDP-N-acetylglucosamine pyrophosphorylase / glucosamine-1-phosphate N-acetyltransferase: glmU.
GDP-mannose <=> GDP-4-dehydro-6-deoxy-D-mannose. GDP-mannose <=> GDP-4-dehydro-6-deoxy-D-mannose + H2O (R00888, EC 4.2.1.47). Catalysed by GDPmannose 4,6-dehydratase: gmd_2 (NBRC116180_21730).
Xanthosine 5'-phosphate <=> GMP. ATP + Xanthosine 5'-phosphate + Ammonia <=> AMP + Diphosphate + GMP (R01230, EC 6.3.5.2). Catalysed by GMP synthase (glutamine-hydrolysing): guaA (NBRC116180_13490).
Xanthosine 5'-phosphate <=> GMP. ATP + Xanthosine 5'-phosphate + L-Glutamine + H2O <=> AMP + Diphosphate + GMP + L-Glutamate (R01231, EC 6.3.5.2). Catalysed by GMP synthase (glutamine-hydrolysing): guaA.
Sulfate <=> Adenylyl sulfate. ATP + Sulfate <=> Diphosphate + Adenylyl sulfate (R00529, EC 2.7.7.4). Catalysed by sulfate adenylyltransferase subunit 2: cysD (NBRC116180_21890).
Dihydrolipoylprotein <=> Lipoylprotein. Dihydrolipoylprotein + NAD+ <=> Lipoylprotein + NADH + H+ (R03815, EC 1.8.1.4). Catalysed by dihydrolipoyl dehydrogenase: lpdA.
Isocitrate <=> Citrate. Citrate <=> Isocitrate (R01324, EC 4.2.1.3). Catalysed by aconitate hydratase 2 / 2-methylisocitrate dehydratase: acnB.
2-Oxoadipate <=> Glutaryl-CoA. 2-Oxoadipate + CoA + NAD+ <=> Glutaryl-CoA + CO2 + NADH + H+ (R01933, EC 1.2.1.-). Catalysed by dihydrolipoyl dehydrogenase: lpdA.
Malonyl-[acyl-carrier protein] + Hexadecanoyl-[acp] <=> 3-Oxostearoyl-[acp]. Hexadecanoyl-[acp] + Malonyl-[acyl-carrier protein] <=> 3-Oxostearoyl-[acp] + Acyl-carrier protein + CO2 (R07762, EC 2.3.1.41). Catalysed by 3-oxoacyl-[acyl-carrier-protein] synthase I: fabB.
Pantetheine 4'-phosphate <=> Dephospho-CoA. Dephospho-CoA + H2O <=> Pantetheine 4'-phosphate + AMP (R03036, EC 3.6.1.9). Catalysed by nucleoside triphosphate diphosphatase: mazG (NBRC116180_23030).
Acetate <=> Acetyl adenylate. ATP + Acetate <=> Diphosphate + Acetyl adenylate (R00316, EC 6.2.1.1). Catalysed by acetyl-CoA synthetase: acs.
Acetyl adenylate <=> Acetyl-CoA. Acetyl adenylate + CoA <=> AMP + Acetyl-CoA (R00236, EC 6.2.1.1). Catalysed by acetyl-CoA synthetase: acs.
Pyruvate <=> Acetyl-CoA. Pyruvate + CoA + NAD+ <=> Acetyl-CoA + CO2 + NADH + H+ (R00209, EC 1.2.1.104). Catalysed by dihydrolipoyl dehydrogenase: lpdA.
2-Oxoglutarate <=> Succinyl-CoA. 2-Oxoglutarate + CoA + NAD+ <=> Succinyl-CoA + CO2 + NADH + H+ (R08549, EC 1.2.1.105). Catalysed by dihydrolipoyl dehydrogenase: lpdA.
Itaconate <=> Itaconyl-CoA. ATP + Itaconate + CoA <=> ADP + Orthophosphate + Itaconyl-CoA (R02404, EC 6.2.1.5). Catalysed by succinyl-CoA synthetase alpha subunit: sucD; succinyl-CoA synthetase beta subunit: sucC.
GTP <=> GMP. GTP + H2O <=> GMP + Diphosphate (R00426, EC 3.6.1.9). Catalysed by nucleoside triphosphate diphosphatase: mazG.
Tetrahydrofolate <=> 10-Formyltetrahydrofolate. 10-Formyltetrahydrofolate + H2O <=> Formate + Tetrahydrofolate (R00944, EC 3.5.1.10). Catalysed by formyltetrahydrofolate deformylase: purU (NBRC116180_07120).
ATP <=> AMP. ATP + H2O <=> AMP + Diphosphate (R00087, EC 3.6.1.9). Catalysed by nucleoside triphosphate diphosphatase: mazG.
CTP <=> CMP. CTP + H2O <=> CMP + Diphosphate (R00515, EC 3.6.1.9). Catalysed by nucleoside triphosphate diphosphatase: mazG.
dCTP <=> dUTP. dCTP + H2O <=> dUTP + Ammonia (R02325, EC 3.5.4.13). Catalysed by dCTP deaminase: dcd (NBRC116180_11510).
UMP <=> UTP. UTP + H2O <=> UMP + Diphosphate (R00662, EC 3.6.1.9). Catalysed by nucleoside triphosphate diphosphatase: mazG.
UDP-glucose <=> D-Glucose 1-phosphate. UDP-glucose + H2O <=> UMP + D-Glucose 1-phosphate (R00287, EC 3.6.1.9). Catalysed by nucleoside triphosphate diphosphatase: mazG.
Nicotinate D-ribonucleotide <=> Deamino-NAD+. Deamino-NAD+ + H2O <=> AMP + Nicotinate D-ribonucleotide (R03004, EC 3.6.1.9). Catalysed by nucleoside triphosphate diphosphatase: mazG.
dTTP <=> dTMP. dTTP + H2O <=> dTMP + Diphosphate (R11323, EC 3.6.1.9). Catalysed by nucleoside triphosphate diphosphatase: mazG.
Urea <=> HCO3-. Urea + 2 H2O <=> HCO3- + 2 Ammonia (R13420, EC 3.5.1.5). Catalysed by urease subunit alpha: ureC (NBRC116180_01340).
Propanoate <=> Propanoyl-CoA. ATP + Propanoate + CoA <=> AMP + Diphosphate + Propanoyl-CoA (R00925, EC 6.2.1.1). Catalysed by acetyl-CoA synthetase: acs.
ITP <=> IMP. ITP + H2O <=> IMP + Diphosphate (R00720, EC 3.6.1.66, 3.6.1.8). Catalysed by nucleoside triphosphate diphosphatase: mazG.
Nicotinamide D-ribonucleotide <=> NAD+. NAD+ + H2O <=> AMP + Nicotinamide D-ribonucleotide (R00103, EC 3.6.1.9). Catalysed by nucleoside triphosphate diphosphatase: mazG.
(3R)-3-Hydroxyacyl-[acyl-carrier protein] <=> trans-2,3-Dehydroacyl-[acyl-carrier protein]. (3R)-3-Hydroxyacyl-[acyl-carrier protein] <=> trans-2,3-Dehydroacyl-[acyl-carrier protein] + H2O (R10208, EC 4.2.1.59). Catalysed by 3-hydroxyacyl-[acyl-carrier protein] dehydratase / trans-2-decenoyl-[acyl-carrier protein] isomerase: fabA.
Glutaminyl-tRNA <=> L-Glutamyl-tRNA(Gln). Glutaminyl-tRNA + L-Glutamate + Orthophosphate + ADP <=> L-Glutamyl-tRNA(Gln) + L-Glutamine + ATP + H2O (R03905, EC 6.3.5.7). Catalysed by aspartyl-tRNA(Asn)/glutamyl-tRNA(Gln) amidotransferase subunit B: gatB (NBRC116180_24780).
Acyl-[acyl-carrier protein] + Malonyl-[acyl-carrier protein] <=> 3-Oxoacyl-[acyl-carrier protein] + CO2 + Acyl-carrier protein (R02768, EC 2.3.1.41). Catalysed by 3-oxoacyl-[acyl-carrier-protein] synthase I: fabB.

## Other genes on the map
ccoO (NBRC116180_12810): cytochrome c oxidase cbb3-type subunit II [K00405]
atpA (NBRC116180_38840): F-type H+/Na+-transporting ATPase subunit alpha [K02111; EC 7.1.2.2, 7.2.2.1]
atpD (NBRC116180_38820): F-type H+/Na+-transporting ATPase subunit beta [K02112; EC 7.1.2.2, 7.2.2.1]
